One subsystem of blankName (bioengtaltech/eciYali5-GEM), a genome-scale metabolic model of Yarrowia lipolytica CLIB122: 9 reactions.

reaction | equation | compartment | EC | gene rule | PMID
H2O transport, cytoplasm-mitochondrial membrane | H2O [cytoplasm] <-> H2O [mitochondrial membrane] | several | - | - | -
carbon dioxide transport, cytoplasm-mitochondrial membrane | CO2 [cytoplasm] <-> CO2 [mitochondrial membrane] | several | - | - | -
palmitoleoyl-CoA transport, cytoplasm-mitochondrial membrane | palmitoleoyl-CoA [cytoplasm] <-> palmitoleoyl-CoA [mitochondrial membrane] | several | - | - | -
oleoyl-CoA transport, cytoplasm-mitochondrial membrane | oleoyl-CoA [cytoplasm] <-> oleoyl-CoA [mitochondrial membrane] | several | - | - | -
diglyceride transport, mitochondrial membrane-cytoplasm | diglyceride [mitochondrial membrane] <-> diglyceride [cytoplasm] | several | - | - | -
palmitate transport, mitochondrial membrane-cytoplasm | palmitate [mitochondrial membrane] <-> palmitate [cytoplasm] | several | - | - | -
stearate transport, mitochondrial membrane-cytoplasm | stearate [mitochondrial membrane] <-> stearate [cytoplasm] | several | - | - | -
coenzyme A transport, mitochondrial membrane-cytoplasm | CoA [mitochondrial membrane] <-> CoA [cytoplasm] | several | - | - | -
linoleoyl-CoA transport, cytoplasm-mitochondrial membrane | linoleoyl-CoA [cytoplasm] <-> linoleoyl-CoA [mitochondrial membrane] | several | - | - | -

Subsystem: Transport, mitochondrial membrane